Staphylococcus_aureus_subsp._aureus_JH1_SEED_model (yw595/SEED): Glycerol and Glycerol-3-phosphate Uptake and Utilization
Organism: Staphylococcus aureus subsp. aureus JH1
6 reactions and 6 genes.

- ATP + Glycerol ⇌ ADP + Glycerol-3-phosphate in the cytosol. ATP:glycerol 3-phosphotransferase (EC 2.7.1.30), encoded by peg.1696.
- H2O + Glycerophosphoethanolamine ⇌ Glycerol-3-phosphate + Aminoethanol in the cytosol. sn-Glycero-3-phosphoethanolamine glycerophosphohydrolase (EC 3.1.4.46), encoded by (peg.1946) or (peg.2255) or (peg.755).
- NAD + Glycerol-3-phosphate ⇌ NADH + H+ + Glycerone-phosphate in the cytosol. sn-Glycerol-3-phosphate:NAD+ 2-oxidoreductase (EC 1.1.1.8), encoded by peg.1428.
- FAD + Glycerol-3-phosphate ⇌ Glycerone-phosphate + FADH2 in the cytosol. sn-Glycerol-3-phosphate:(acceptor) 2-oxidoreductase (EC 1.1.99.5), encoded by peg.1695.
- NADP + Glycerol-3-phosphate ⇌ NADPH + H+ + Glycerone-phosphate in the cytosol. sn-Glycerol-3-phosphate:NADP+ 2-oxidoreductase (EC 1.1.1.94), encoded by peg.1428.
- H2O + Glycerophosphocholine ⇌ Glycerol-3-phosphate + Choline in the cytosol. sn-Glycero-3-phosphocholine glycerophosphohydrolase (EC 3.1.4.46), encoded by (peg.1946) or (peg.2255) or (peg.755).

Genes: peg.1696, peg.1946, peg.2255, peg.755, peg.1428, peg.1695